One subsystem of Path2Models BMID000000140320, a genome-scale metabolic model of Listeria monocytogenes serotype 1/2a (strain 08-5578): 48 reactions and 48 genes.
The model assigns no subsystems; reactions are grouped by the KEGG pathway of their KEGG reaction, so a group may be only a fragment of its pathway. Arrows are two-way because the pipeline did not curate directions.

1. protoheme IX farnesyltransferase, EC 2.5.1.-
   H2O + heme b + Farnesyl diphosphate <=> diphosphate(3-) + ferroheme o  (intracellular)
   Genes: LM5578_2258 or MetaCyc_GJ8G_2288_MONOMER

2. R07412
   ferroheme o <=> heme a  (intracellular)
   Genes: LM5578_2259

3. R05222, EC 2.7.7.62
   H(+) + GTP + adenosylcobinamide phosphate(1-) <=> diphosphate(3-) + adenosylcobinamide-GDP  (intracellular)
   Genes: LM5578_1220

4. R05223, EC 2.7.8.26
   H(+) + GMP(3-) + adenosylcobalamin <=> adenosylcobinamide-GDP + alpha-ribazole  (intracellular)
   Genes: LM5578_1221

5. R04594, EC 3.1.3.73
   alpha-ribazole + phosphate <=> alpha-ribazole 5'-phosphate(2-) + H2O  (intracellular)
   Genes: LM5578_1222

6. L-glutamate:tRNA(Glu) ligase (AMP-forming), EC 6.1.1.17, 6.1.1.24
   ATP + L-glutamate + tRNA(Glu) <=> diphosphate(3-) + AMP + L-glutamyl-tRNA(Glu)  (intracellular)
   Genes: LM5578_0279

7. L-glutamate-semialdehyde: NADP+ oxidoreductase(L-glutamyl-tRNA(Glu)-forming), EC 1.2.1.70
   H(+) + NADPH + L-glutamyl-tRNA(Glu) <=> (S)-4-amino-5-oxopentanoic acid zwitterion + NADP(+) + tRNA(Glu)  (intracellular)
   Genes: LM5578_1703 or MetaCyc_GJ8G_1706_MONOMER

8. (S)-4-Amino-5-oxopentanoate 4,5-aminomutase, EC 5.4.3.8
   5-aminolevulinate <=> (S)-4-amino-5-oxopentanoic acid zwitterion  (intracellular)
   Genes: LM5578_1699 or LM5578_1832 or MetaCyc_GJ8G_1702_MONOMER or MetaCyc_GJ8G_1859_MONOMER

9. R05812, EC 1.3.1.54
   H(+) + cobalt-precorrin-6A + NADPH <=> NADP(+) + cobalt-dihydro-precorrin 6  (intracellular)
   Genes: LM5578_1273

10. R07774, EC 2.1.1.-
   CO(2) + S-adenosyl-L-homocysteine + cobalt-precorrin-7 <=> S-adenosyl-L-methionine + cobalt-dihydro-precorrin 6  (intracellular)
   Genes: LM5578_1268

11. coproporphyrinogen-III:S-adenosyl-L-methionine oxidoreductase(decarboxylating), EC 1.3.99.22
   2 CO(2) + 2 5'-deoxyadenosine + protoporphyrinogen(2-) + 2 L-methionine zwitterion <=> 2 S-adenosyl-L-methionine + coproporphyrinogen III(4-)  (intracellular)
   Genes: LM5578_1618 or MetaCyc_GJ8G_1621_MONOMER

12. S-adenosyl-L-methionine:uroporphyrin-III C-methyltransferase, EC 2.1.1.107
   H(+) + 2 S-adenosyl-L-homocysteine + dihydrosirohydrochlorin <=> 2 S-adenosyl-L-methionine + uroporphyrinogen III(8-)  (intracellular)
   Genes: LM5578_1274

13. S-adenosyl-L-methionine:cobalt-factor-II C20-methyltransferase, EC 2.1.1.151
   H(+) + S-adenosyl-L-homocysteine + cobalt-factor III <=> S-adenosyl-L-methionine + cobalt-sirohydrochlorin  (intracellular)
   Genes: LM5578_1276

14. R05809, EC 2.1.1.131
   S-adenosyl-L-homocysteine + cobalt-precorrin 4 <=> S-adenosyl-L-methionine + cobalt-precorrin 3  (intracellular)
   Genes: LM5578_1272

15. cobalt-precorrin-4 methyltransferase, EC 2.1.1.133
   H(+) + S-adenosyl-L-homocysteine + cobalt-precorrin 5 <=> S-adenosyl-L-methionine + cobalt-precorrin 4  (intracellular)
   Genes: LM5578_1270

16. S-adenosyl-L-methionine:precorrin-7 C15-methyltransferase (C-12-decarboxylating), EC 2.1.1.196
   H(+) + S-adenosyl-L-homocysteine + cobalt-precorrin-8X <=> S-adenosyl-L-methionine + cobalt-precorrin-7  (intracellular)
   Genes: LM5578_1269

17. S-adenosyl-L-methionine:precorrin-4 C20-methyltransferase, EC 2.1.1.130
   H(+) + precorrin-3A(7-) + S-adenosyl-L-homocysteine <=> S-adenosyl-L-methionine + dihydrosirohydrochlorin  (intracellular)
   Genes: LM5578_1276

18. S-adenosyl-L-methionine:precorrin-3B C17-methyltransferase, EC 2.1.1.131
   2 H(+) + precorrin-4(8-) + S-adenosyl-L-homocysteine <=> precorrin-3B(7-) + S-adenosyl-L-methionine  (intracellular)
   Genes: LM5578_1272

19. S-adenosyl-L-methionine:precorrin-4 C11 methyltransferase, EC 2.1.1.133
   H(+) + precorrin-5(8-) + S-adenosyl-L-homocysteine <=> precorrin-4(8-) + S-adenosyl-L-methionine  (intracellular)
   Genes: LM5578_1270

20. S-adenosyl-L-methionine:cobalt-precorrin-5B (C1)-methyltransferase, EC 2.1.1.195
   2 H(+) + S-adenosyl-L-homocysteine + cobalt-precorrin-6A <=> S-adenosyl-L-methionine + Cobalt-precorrin 5B  (intracellular)
   Genes: LM5578_1267

21. cobalt-precorrin 5A acylhydrolase, EC 3.7.1.12
   H(+) + acetaldehyde + Cobalt-precorrin 5B <=> 2 H(+) + H2O + cobalt-precorrin 5  (intracellular)
   Genes: LM5578_1271

22. S-Adenosyl-L-methionine:uroporphyrin-III C-methyltransferase, EC 1.3.1.76, 2.1.1.107
   H(+) + NADH(2-) + sirohydrochlorin <=> NAD(+) + dihydrosirohydrochlorin  (intracellular)
   Genes: LM5578_1214

23. sirohydrochlorin cobalt-lyase, EC 4.99.1.3
   H(+) + cobalt-sirohydrochlorin <=> Co(2+) + sirohydrochlorin  (intracellular)
   Genes: LM5578_1275

24. S-Adenosyl-L-methionine:uroporphyrin-III C-methyltransferase, EC 4.99.1.4
   H(+) + 2 H(+) + siroheme <=> Fe(2+) + sirohydrochlorin  (intracellular)
   Genes: LM5578_1214

25. protoheme ferro-lyase (protoporphyrin-forming), EC 4.99.1.1
   2 H(+) + heme b <=> Fe(2+) + Protoporphyrin  (intracellular)
   Genes: LM5578_2414 or MetaCyc_GJ8G_2450_MONOMER

26. protoporphyrinogen-IX:oxygen oxidoreductase, EC 1.3.3.4
   3 hydrogen peroxide + Protoporphyrin <=> protoporphyrinogen(2-) + 3 dioxygen  (intracellular)
   Genes: LM5578_0964 or MetaCyc_GJ8G_966_MONOMER

27. Coproporphyrinogen:oxygen oxidoreductase(decarboxylating), EC 1.3.3.3
   2 H(+) + dioxygen + coproporphyrinogen III(4-) <=> 2 CO(2) + 2 H2O + protoporphyrinogen(2-)  (intracellular)
   Genes: LM5578_1618 or MetaCyc_GJ8G_1621_MONOMER

28. Uroporphyrinogen-III carboxy-lyase, EC 4.1.1.37
   4 H(+) + uroporphyrinogen III(8-) <=> 4 CO(2) + coproporphyrinogen III(4-)  (intracellular)
   Genes: LM5578_2415 or MetaCyc_GJ8G_2451_MONOMER

29. Uroporphyrinogen I carboxy-lyase, EC 4.1.1.37
   4 H(+) + uroporphyrinogen I <=> 4 CO(2) + coproporphyrinogen I  (intracellular)
   Genes: LM5578_2415 or MetaCyc_GJ8G_2451_MONOMER

30. L-threonine-O-3-phosphate carboxy-lyase, EC 4.1.1.81
   H(+) + O-phosphonato-L-threonine(2-) <=> CO(2) + (R)-1-ammoniopropan-2-yl phosphate(1-)  (intracellular)
   Genes: LM5578_1242 or MetaCyc_GJ8G_1246_MONOMER

31. adenosylcobyric acid:(R)-1-aminopropan-2-yl phosphate ligase, EC 6.3.1.10
   H(+) + ADP + adenosylcobinamide phosphate(1-) + phosphate <=> (R)-1-ammoniopropan-2-yl phosphate(1-) + ATP + adenosylcobyrate  (intracellular)
   Genes: LM5578_1265

32. R05225, EC 6.3.5.10
   4 H(+) + 4 ADP + adenosylcobyrate + 4 L-glutamate + 4 phosphate <=> adenosylcob(III)yrinate a,c-diamide + 4 H2O + 4 ATP + 4 L-glutamine zwitterion  (intracellular)
   Genes: LM5578_1281 or MetaCyc_GJ8G_1285_MONOMER

33. R05224, EC 6.3.5.9
   2 H2O + 2 ATP + 2 L-glutamine zwitterion + hydrogenobyrinate <=> 2 H(+) + 2 ADP + 2 L-glutamate + 2 phosphate + hydrogenobyrinate a,c-diamide  (intracellular)
   Genes: LM5578_1264 or MetaCyc_GJ8G_1268_MONOMER

34. cobyrinate:L-glutamine amido-ligase (ADP-forming), EC 6.3.5.11
   2 H(+) + 2 ADP + 2 L-glutamate + 2 phosphate + cob(II)yrinic acid a,c diamide(4-) <=> cob(II)yrinate(6-) + 2 H2O + 2 ATP + 2 L-glutamine zwitterion  (intracellular)
   Genes: LM5578_1264

35. R05814, EC 5.4.1.2
   cob(II)yrinate(6-) <=> cobalt-precorrin-8X  (intracellular)
   Genes: LM5578_1266

36. adenosylcobyric acid:(R)-1-aminopropan-2-ol ligase (ADP-forming), EC 6.3.1.10
   H(+) + adenosylcobinamide + ADP + phosphate <=> (2R)-2-hydroxypropylammonium + ATP + adenosylcobyrate  (intracellular)
   Genes: LM5578_1265

37. adenosylcobinamide amidohydrolase, EC 3.5.1.90
   H2O + adenosylcobinamide <=> (2R)-2-hydroxypropylammonium + adenosylcobyrate  (intracellular)
   Genes: LM5578_1265

38. protoporphyrinogen IX:menaquinone oxidoreductase, EC 1.3.5.3
   Protoporphyrin + 3 Menaquinol <=> protoporphyrinogen(2-) + 3 Menaquinone  (intracellular)
   Genes: LM5578_0964

39. Hydroxymethylbilane hydro-lyase(cyclizing), EC 4.2.1.75
   H2O + uroporphyrinogen III(8-) <=> preuroporphyrinogen(8-)  (intracellular)
   Genes: LM5578_1274 or LM5578_1701

40. porphobilinogen:(4-[2-carboxyethyl]-3-[carboxymethyl]pyrrol-2-yl)methyltransferase (hydrolysing), EC 2.5.1.61, 4.2.1.24, 4.3.1.8
   H2O + 4 porphobilinogen(1-) <=> 4 NH4(+) + preuroporphyrinogen(8-)  (intracellular)
   Genes: LM5578_1702

41. precorrin-6Y:NADP+ oxidoreductase, EC 1.3.1.54
   H(+) + H(+) + precorrin-6A + NADPH <=> NADP(+) + precorrin-6B  (intracellular)
   Genes: LM5578_1273

42. 5-aminolevulinate hydro-lyase (adding 5-aminolevulinate and cyclizing; porphobilinogen-forming), EC 4.2.1.24
   H(+) + 2 H2O + porphobilinogen(1-) <=> 2 5-aminolevulinate  (intracellular)
   Genes: LM5578_1700 or MetaCyc_GJ8G_1703_MONOMER

43. Precorrin 8X 11,12-methylmutase, EC 5.4.1.2
   H(+) + precorrin-8X(7-) <=> hydrogenobyrinate  (intracellular)
   Genes: LM5578_1266 or MetaCyc_GJ8G_1270_MONOMER

44. ATP:cob(I)alamin Co-beta-adenosyltransferase, EC 2.5.1.17
   H(+) + ATP + cob(I)alamin <=> triphosphate(4-) + adenosylcobalamin  (intracellular)
   Genes: LM5578_1254 or MetaCyc_GJ8G_1241_MONOMER

45. ATP:cobinamide Cobeta-adenosyltransferase, EC 2.5.1.17
   H(+) + cob(I)inamide + ATP <=> triphosphate(4-) + adenosylcobinamide  (intracellular)
   Genes: MetaCyc_GJ8G_1241_MONOMER

46. R05221, EC 2.7.1.156
   H(+) + ADP + adenosylcobinamide phosphate(1-) <=> ATP + adenosylcobinamide  (intracellular)
   Genes: LM5578_1220

47. R06558, EC 2.7.1.156
   H(+) + GTP + adenosylcobinamide <=> H(+) + GDP(2-) + adenosylcobinamide phosphate(1-)  (intracellular)
   Genes: LM5578_1220

48. ATP:L-threonine O-phosphotransferase, EC 2.7.1.177
   H(+) + O-phosphonato-L-threonine(2-) + ADP <=> L-threonine zwitterion + ATP  (intracellular)
   Genes: LM5578_1243

Subsystem: Porphyrin and chlorophyll metabolism